One subsystem of Serinicoccus-marinus (paromita98/RECONSTRUCTION-OF-GENOME-SCALE-METABOLIC-MODEL), a genome-scale metabolic model of Serinicoccus marinus: 3 reactions and 4 genes.

reaction | equation | compartment | EC | gene rule | PMID
3-oxoadipate:NAD+ oxidoreductase | H+ + NADH + Maleylacetate → NAD + 3-Oxoadipate | cytosol | 1.3.1.32 | NZ_CP043808_1_1169361_1170830 or NZ_CP043808_1_118565_117198 or NZ_CP043808_1_1233613_1234986 or NZ_CP043808_1_1243233_1244681 | -
3-oxoadipate:NADP+ oxidoreductase | H+ + NADPH + Maleylacetate → NADP + 3-Oxoadipate | cytosol | 1.3.1.32 | NZ_CP043808_1_1169361_1170830 or NZ_CP043808_1_118565_117198 or NZ_CP043808_1_1233613_1234986 or NZ_CP043808_1_1243233_1244681 | -
maleylacetate reductase | H+ + NADH + 5-Methylmaleylacetate → NAD + 2-Methyl-3-oxoadipate | cytosol | 1.3.1.32 | NZ_CP043808_1_1169361_1170830 or NZ_CP043808_1_118565_117198 or NZ_CP043808_1_1233613_1234986 or NZ_CP043808_1_1243233_1244681 | -

Subsystem: 4-chlorocatechol degradation